# Glutathione metabolism - Bacillus cereus B4264
KEGG pathway bcb00480
Organism: Bacillus cereus B4264 (Prokaryotes > Bacteria > Bacilli > Bacillus)
Genes are placed on KEGG's reference pathway by orthology. The organism may not use every step.
Class: Metabolism > Metabolism of other amino acids

Reactions:
* 5-Oxoproline => L-Glutamate. ATP + 5-Oxoproline + 2 H2O <=> ADP + Orthophosphate + L-Glutamate (R00251, EC 3.5.2.9). Catalysed by 5-oxoprolinase (ATP-hydrolysing) subunit A: BCB4264_A3086.
* Glutathione => Glutathione disulfide. Hydrogen peroxide + 2 Glutathione <=> Glutathione disulfide + 2 H2O (R00274, EC 1.11.1.9). Catalysed by glutathione peroxidase: bsaA (BCB4264_A2131).
* Cys-Gly => Glycine + L-Cysteine. Cys-Gly + H2O <=> L-Cysteine + Glycine (R00899, EC 3.4.11.1, 3.4.13.-). Catalysed by leucyl aminopeptidase: pepA (BCB4264_A5057); dipeptidase D: pepD (BCB4264_A2447).
* R-S-Cysteinylglycine => S-Substituted L-cysteine + Glycine. R-S-Cysteinylglycine + H2O <=> S-Substituted L-cysteine + Glycine (R04951, EC 3.4.11.1, 3.4.13.-). Catalysed by leucyl aminopeptidase: pepA; dipeptidase D: pepD.
* NADP+ => NADPH. Isocitrate + NADP+ <=> 2-Oxoglutarate + CO2 + NADPH + H+ (R00267, EC 1.1.1.42). Catalysed by isocitrate dehydrogenase: citC (BCB4264_A4703).
* NADP+ => NADPH. 6-Phospho-D-gluconate + NADP+ <=> D-Ribulose 5-phosphate + CO2 + NADPH + H+ (R01528, EC 1.1.1.44). Catalysed by 6-phosphogluconate dehydrogenase: gnd (BCB4264_A2255), BCB4264_A3387.
* NADP+ => NADPH. beta-D-Glucose 6-phosphate + NADP+ <=> D-Glucono-1,5-lactone 6-phosphate + NADPH + H+ (R02736, EC 1.1.1.363, 1.1.1.49). Catalysed by glucose-6-phosphate 1-dehydrogenase: zwf (BCB4264_A3389).
* Putrescine => Spermidine. S-Adenosylmethioninamine + Putrescine <=> 5'-Methylthioadenosine + Spermidine (R01920, EC 2.5.1.16). Catalysed by spermidine synthase: BCB4264_A5332, speE (BCB4264_A5492).
* Cadaverine => Aminopropylcadaverine. S-Adenosylmethioninamine + Cadaverine <=> 5'-Methylthioadenosine + Aminopropylcadaverine (R08359, EC 2.5.1.16). Catalysed by spermidine synthase: BCB4264_A5332, speE.
